AGORA2 Escherichia coli F11, a genome-scale metabolic model of Escherichia coli F11: subsystems with one or two reactions

Toluene degradation
- (Hydroxymethylphenyl)succinyl-CoA + NAD+ ⇌ Benzoylsuccinyl-CoA + H+ + NADH in the cytosol. (3S)-3-Hydroxyacyl-CoA:NAD+ oxidoreductase, encoded by ECF11_RS21245 or ECF11_RS20435.
- 4-Methylmuconolactone ⇌ 3-Methylmuconolactone in the cytosol. 4-Carboxymethyl-4-methylbut-2-en-1,4-olide methylmutase, encoded by WP_001298348.1.

Carbon fixation pathways in prokaryotes
- 3-hydroxypropanoyl-CoA(4-) ⇌ H2O + acryloyl-CoA(4-) in the cytosol. 3-Hydroxypropionyl-CoA hydro-lyase, encoded by (ECF11_RS21245 or ECF11_RS20435) or (ECF11_RS16400 or WP_001069461.1).

Glycine, serine and threonine metabolism
- 2-Aminobut-2-enoate + H2O ⇌ 2-Oxobutanoate + Ammonium in the cytosol. 2-Aminobut-2-enoate aminohydrolase (spontaneous), encoded by ECF11_RS18100.

Ether lipid metabolism
- Acyl coenzyme A + 1-Alkenylglycerophosphocholine ⇌ Choline plasmalogen + CoA + H+ in the cytosol. Acyl-CoA:1-O-alk-1-enyl-glycero-3-phosphocholine 2-O-acyltransferase, encoded by WP_001213845.1.

Atrazine degradation
- Biuret + H2O ⇌ Allophanate + Ammonium in the cytosol. biuret amidohydrolase, encoded by ECF11_RS24345 or WP_000114984.1.
- Biuret + H2O + H+ ⇌ CO2 + Ammonium + Urea in the cytosol. Biuret amidohydrolase, encoded by WP_000114984.1 or ECF11_RS24345.

Transport, extracellular
- Benzamide [extracellular space] ⇌ Benzamide [periplasm]. Benzamide diffusion extracellular to periplasm, no gene assigned.

Oxidative phosphorylation
- 2 Ferrocytochrome C + Hydrogen peroxide + 2 H+ → 2 Ferricytochrome c + 2 H2O in the cytosol. Cytochrome c peroxidase (EC 1.11.1.5), encoded by WP_000784837.1.
- H2O + Diphosphate → H+ + 2 phosphate in the cytosol. Inorganic Diphosphatase (EC 3.6.1.1), encoded by WP_000055072.1 or ECF11_RS04790.

Biosynthesis of siderophore group nonribosomal peptides
- H2O + Isochorismate → 2,3-Dihydro-2,3-dihydroxybenzoate + Pyruvate in the cytosol. isochorismatase (EC 3.3.2.1), encoded by ECF11_RS12765 or (ECF11_RS21355 or WP_001007238.1).
- 2,3-Dihydro-2,3-dihydroxybenzoate + NAD+ ⇌ 2,3-Dihydroxybenzoate + H+ + NADH in the cytosol. 2,3-dihydro-2,3-dihydroxybenzoate dehydrogenase (EC 1.3.1.28), encoded by ECF11_RS12770.

Nicotine degradation
- 2,3-Dimethylmalate ⇌ Propionate + Pyruvate in the cytosol. 2,3-Dimethylmalate pyruvate-lyase, encoded by WP_000639996.1.

Diterpenoid biosynthesis
- 2-Oxoglutarate + Gibberellin A9 + O2 ⇌ CO2 + Gibberellin A4 + Succinate in the cytosol. (Gibberellin-9),2-oxoglutarate:oxygen oxidoreductase (3beta-hydroxylating), encoded by WP_000004068.1.
- 2-Oxoglutarate + Gibberellin 20 + O2 → CO2 + Gibberellin 1 + Succinate in the cytosol. (Gibberellin-20),2-oxoglutarate:oxygen oxidoreductase (3beta-hydroxylating), encoded by WP_000004068.1.

Heparan sulfate degradation
- H2O + Lactulose → D-Fructose + D-Galactose in the cytosol. B-galactosidase (Lactulose), encoded by 340197.5.2470_12.peg or 340197.5.3828_12.peg.

tRNA Charging
- L-Glutamyl-tRNA(Glu) + H+ + NADPH → L-Glutamate 1-semialdehyde + NADP+ + tRNA (Glu) in the cytosol. glutamyl-tRNA reductase (EC 1.2.1.70), encoded by ECF11_RS05430 or WP_000173201.1.
- ATP + L-glutamate + tRNA (Glu) → AMP + L-Glutamyl-tRNA(Glu) + Diphosphate in the cytosol. Glutamyl-tRNA synthetase (EC 6.1.1.17), encoded by ECF11_RS20670.

Arachidonic acid metabolism
- 5(S)-HPETE(1-) + 2 Reduced glutathione → 5(S)-HETE + Oxidized glutathione + H2O in the cytosol. Glutathione Peroxidase (EC 1.11.1.9), encoded by ECF11_RS09665 or WP_001154199.1.

Bile acid synthesis
- 3a,7a-Dihydroxy-5b-24-oxocholestanoyl-CoA + CoA → chenodeoxycholoyl coenzyme a + Propanoyl-CoA in the cytosol. Propanoyl Coenzyme A C-Acyltransferase cytosolic, encoded by ECF11_RS19210 or WP_001298545.1.
- NAD+ + 5beta-cholestane-3alpha,7alpha,26-triol ⇌ H+ + NADH + 3alpha,7alpha-dihydroxy-5beta-cholestan-26-al in the cytosol. Alcohol Dehydrogenase Bile Acid Biosynthesis, encoded by WP_001288714.1 or WP_000234744.1 or ECF11_RS15525 or ECF11_RS02960 or ECF11_RS21515 or ECF11_RS05585 or WP_001298045.1 or WP_000737379.1 or ECF11_RS21115 or ECF11_RS19275 or WP_001058802.1 or WP_000645215.1 or ECF11_RS04580.

Histone phosphorylation
- Protein serine ⇌ [Protein]-D-serine in the cytosol. [Protein]-L-serine epimerase, encoded by ECF11_RS14920 or WP_000201829.1.
- ATP + Protein histidine → ADP + H+ + Protein N-pros-phosphohistidine in the cytosol. ATP:protein-L-histidine N(pi)-phosphotransferase, encoded by ECF11_RS01850 or ECF11_RS12150 or WP_000095707.1.

Limonene and pinene degradation
- cis-2-Methyl-5-isopropylhexa-2,5-dienal + H2O + NAD+ ⇌ cis-2-Methyl-5-isopropylhexa-2,5-dienoic acid + 2 H+ + NADH in the cytosol. cis-2-Methyl-5-isopropylhexa-2,5-dienal dehydrogenase, encoded by WP_001289157.1 or WP_000799949.1 or ECF11_RS08425.
- H2O + NAD+ + trans-2-Methyl-5-isopropylhexa-2,5-dienal ⇌ 2 H+ + NADH + trans-2-Methyl-5-isopropylhexa-2,5-dienoic acid in the cytosol. trans-2-Methyl-5-isopropylhexa-2,5-dienal dehydrogenase, encoded by ECF11_RS08425 or WP_001289157.1 or WP_000799949.1.

Naphthalene degradation
- 2-Methylnaphthalene + Fumarate → Naphthyl-2-methyl-succinic acid in the cytosol. Spore photoproduct lyase (EC 4.1.99.-), encoded by WP_001076989.1.
- Naphthyl-2-methyl-succinic acid + Succinyl-CoA ⇌ Naphthyl-2-methyl-succinyl-CoA + Succinate in the cytosol. Acetyl-CoA:acetoacetyl-CoA transferase, alpha subunit (EC 2.8.3.8) (EC 2.8.3.-), encoded by (ECF11_RS09755 or ECF11_RS01485) and (ECF11_RS09755 or ECF11_RS01480).

D-Arginine and D-ornithine metabolism
- Ornithine ⇌ D-ornithinium(1+) in the cytosol. Ornithine racemase, encoded by ECF11_RS20435 or ECF11_RS21245.

Cyanoamino acid metabolism
- (Z)-Phenylacetaldehyde oxime ⇌ Benzyl cyanide + H2O in the cytosol. (Z)-phenylacetaldehyde-oxime hydro-lyase, encoded by ECF11_RS05305 or ECF11_RS10870 or WP_000197875.1.

CoA catabolism
- H2O + pantetheine → cysteaminium + (R)-Pantothenate in the cytosol. (R)-Pantetheine Amidohydrolase (EC 3.5.1.92), encoded by ECF11_RS09495 or WP_000368498.1.
- N-[(R)-pantothenoyl]-L-cysteinate + ATP ⇌ N-((R)-4-Phosphopantothenoyl)-L-cysteine + ADP + H+ in the cytosol. ATP:Pantothenate 4-Phosphotransferase (EC 2.7.1.33), encoded by ECF11_RS14955.

Lipoate metabolism
- ATP + Lipoate ⇌ lipoyl-AMP(1-) + Diphosphate in the cytosol. RE1944 (EC 2.3.1.65), encoded by ECF11_RS17165 or ECF11_RS17170.

Isoquinoline alkaloid biosynthesis
- 1,2-Dehydroreticulinium + NADPH ⇌ NADP+ + (R)-Reticuline in the cytosol. (R)-reticuline:NADP+ oxidoreductase, encoded by ECF11_RS03400.
- S-Adenosyl-L-methionine + Phospholipid olefinic fatty acid ⇌ S-Adenosyl-L-homocysteine + H+ + Phospholipid methylene fatty acid in the cytosol. S-Adenosyl-L-methionine:unsaturated-phospholipid methyltransferase, encoded by ECF11_RS21300.

Carbon fixation in photosynthetic organisms
- H2O + Sedoheptulose 1,7-bisphosphate → phosphate + Sedoheptulose 7-phosphate in the cytosol. Sedoheptulose 1,7-bisphosphate 1-phosphohydrolase, encoded by ECF11_RS00470.